A KEGG organism pathway
Organism: Lederbergia lenta (Prokaryotes > Bacteria > Bacilli > Lederbergia) (part 2 of 2)
The steps and any description are KEGG's general ones. This genome's genes are matched to them by orthology.

## Further reactions
  Glycolate <=> Glyoxylate. Glycolate + Oxygen <=> Glyoxylate + Hydrogen peroxide (R00475, EC 1.1.3.15). Catalysed by glycolate dehydrogenase FAD-linked subunit: glcD (NCTC4824_03335); glycolate dehydrogenase iron-sulfur subunit: lutA_2 (NCTC4824_03336).
  Glycolate <=> Glyoxylate. Glycolate + Acceptor <=> Glyoxylate + Reduced acceptor (R00476, EC 1.1.99.14). Catalysed by glycolate dehydrogenase FAD-linked subunit: glcD; glycolate dehydrogenase iron-sulfur subunit: lutA_2.
  Pyruvate <=> Phosphoenolpyruvate. ATP + Pyruvate <=> ADP + Phosphoenolpyruvate (R00200, EC 2.7.1.40). Catalysed by pyruvate kinase: pyk (NCTC4824_01394).
  Phosphonoacetaldehyde <=> Acetaldehyde. Phosphonoacetaldehyde + H2O <=> Acetaldehyde + Orthophosphate (R00747, EC 3.11.1.1). Catalysed by phosphonoacetaldehyde hydrolase: phnX (NCTC4824_00278).
  Pyruvate <=> Acetyl-CoA. Pyruvate + CoA + NAD+ <=> Acetyl-CoA + CO2 + NADH + H+ (R00209, EC 1.2.1.104). Catalysed by pyruvate dehydrogenase E1 component subunit alpha: pdhA (NCTC4824_02814); pyruvate dehydrogenase E1 component subunit beta: pdhB (NCTC4824_02813); dihydrolipoyl dehydrogenase: bfmBC (NCTC4824_01776), pdhD (NCTC4824_02811); pyruvate dehydrogenase E2 component (dihydrolipoyllysine-residue acetyltransferase): pdhC_2 (NCTC4824_02812).
  Pyruvate <=> Acetyl-CoA. Acetyl-CoA + Formate <=> CoA + Pyruvate (R00212, EC 2.3.1.54). Catalysed by formate C-acetyltransferase: pflB (NCTC4824_00229).
  (S)-3-Hydroxybutanoyl-CoA <=> Acetoacetyl-CoA. (S)-3-Hydroxybutanoyl-CoA + NADP+ <=> Acetoacetyl-CoA + NADPH + H+ (R01976, EC 1.1.1.157). Catalysed by 3-hydroxybutyryl-CoA dehydrogenase: hbd.
  L-Glutamate <=> 2-Oxoglutarate. L-Glutamate + NAD+ + H2O <=> 2-Oxoglutarate + Ammonia + NADH + H+ (R00243, EC 1.4.1.2). Catalysed by glutamate dehydrogenase: rocG (NCTC4824_03259).
  2-Oxoglutarate <=> Succinyl-CoA. 2-Oxoglutarate + CoA + NAD+ <=> Succinyl-CoA + CO2 + NADH + H+ (R08549, EC 1.2.1.105). Catalysed by 2-oxoglutarate dehydrogenase E1 component: odhA (NCTC4824_02105); dihydrolipoyl dehydrogenase: bfmBC, pdhD; 2-oxoglutarate dehydrogenase E2 component (dihydrolipoamide succinyltransferase): odhB (NCTC4824_02106).
  L-Glutamyl-tRNA(Glu) <=> (S)-4-Amino-5-oxopentanoate. L-Glutamyl-tRNA(Glu) + NADPH + H+ <=> (S)-4-Amino-5-oxopentanoate + tRNA(Glu) + NADP+ (R04109, EC 1.2.1.70). Catalysed by glutamyl-tRNA reductase: hemA (NCTC4824_01529).
  (S)-4-Amino-5-oxopentanoate <=> 5-Aminolevulinate. 5-Aminolevulinate <=> (S)-4-Amino-5-oxopentanoate (R02272, EC 5.4.3.8). Catalysed by glutamate-1-semialdehyde 2,1-aminomutase: hemL (NCTC4824_01534), gsaB (NCTC4824_03124).
  5-Aminolevulinate <=> Porphobilinogen. 2 5-Aminolevulinate <=> Porphobilinogen + 2 H2O (R00036, EC 4.2.1.24). Catalysed by porphobilinogen synthase: hemB (NCTC4824_01533).
  Porphobilinogen <=> Hydroxymethylbilane. 4 Porphobilinogen + H2O <=> Hydroxymethylbilane + 4 Ammonia (R00084, EC 2.5.1.61). Catalysed by hydroxymethylbilane synthase: hemC (NCTC4824_01531).
  Hydroxymethylbilane <=> Uroporphyrinogen III. Hydroxymethylbilane <=> Uroporphyrinogen III + H2O (R03165, EC 4.2.1.75). Catalysed by uroporphyrinogen-III synthase: NCTC4824_01532; uroporphyrinogen III methyltransferase / synthase: cysG_1 (NCTC4824_00847).
  Uroporphyrinogen III <=> Precorrin 2. 2 S-Adenosyl-L-methionine + Uroporphyrinogen III <=> 2 S-Adenosyl-L-homocysteine + Precorrin 2 (R03194, EC 2.1.1.107). Catalysed by uroporphyrin-III C-methyltransferase: cysG_2 (NCTC4824_02181); uroporphyrinogen III methyltransferase / synthase: cysG_1.
  3-Phospho-D-glycerate <=> 3-Phosphonooxypyruvate. 3-Phospho-D-glycerate + NAD+ <=> 3-Phosphonooxypyruvate + NADH + H+ (R01513, EC 1.1.1.95). Catalysed by D-3-phosphoglycerate dehydrogenase / 2-oxoglutarate reductase: serA_1 (NCTC4824_01198).
  Glycerone phosphate <=> Methylglyoxal. Glycerone phosphate <=> Methylglyoxal + Orthophosphate (R01016, EC 4.2.3.3). Catalysed by methylglyoxal synthase: mgsA (NCTC4824_01202).
  D-Ribose 5-phosphate <=> 5-Phospho-alpha-D-ribose 1-diphosphate. ATP + D-Ribose 5-phosphate <=> AMP + 5-Phospho-alpha-D-ribose 1-diphosphate (R01049, EC 2.7.6.1). Catalysed by ribose-phosphate pyrophosphokinase: prs (NCTC4824_00061).
  D-Lysine <=> 6-Amino-2-oxohexanoate. D-Lysine + 2-Oxo acid <=> 6-Amino-2-oxohexanoate + D-Amino acid (R02851, EC 2.6.1.21). Catalysed by D-alanine transaminase: dat (NCTC4824_03144).
  L-Serine <=> O-Acetyl-L-serine. L-Serine + Acetyl-CoA <=> O-Acetyl-L-serine + CoA (R00586, EC 2.3.1.30). Catalysed by serine O-acetyltransferase: cysE (NCTC4824_00118).
  Hydrogen sulfide + O-Acetyl-L-serine <=> Acetate + L-Cysteine. O-Acetyl-L-serine + Hydrogen sulfide <=> L-Cysteine + Acetate (R00897, EC 2.5.1.47). Catalysed by cysteine synthase: cysK (NCTC4824_00083), ytkP (NCTC4824_02140).
  L-Serine <=> 5,10-Methylenetetrahydromethanopterin. L-Serine + 5,6,7,8-Tetrahydromethanopterin <=> 5,10-Methylenetetrahydromethanopterin + Glycine + H2O (R09099, EC 2.1.2.1). Catalysed by glycine hydroxymethyltransferase: glyA.
  2-Phospho-D-glycerate <=> 3-Phospho-D-glycerate (R01518, EC 5.4.2.11, 5.4.2.12). Catalysed by 2,3-bisphosphoglycerate-dependent phosphoglycerate mutase: gpm (NCTC4824_02284); 2,3-bisphosphoglycerate-independent phosphoglycerate mutase: gpmI (NCTC4824_03409).
  alpha-D-Glucose 6-phosphate <=> beta-D-Fructose 6-phosphate (R02740, EC 5.3.1.9). Catalysed by glucose-6-phosphate isomerase: pgi.
  2,3-Dihydroxytoluene <=> 2-Hydroxy-6-keto-2,4-heptadienoate. 2,3-Dihydroxytoluene + Oxygen <=> 2-Hydroxy-6-keto-2,4-heptadienoate (R04089, EC 1.13.11.2). Catalysed by catechol 2,3-dioxygenase: catE.
  S-(Hydroxymethyl)glutathione <=> S-Formylglutathione. S-(Hydroxymethyl)glutathione + NAD+ <=> S-Formylglutathione + NADH + H+ (R06983, EC 1.1.1.284). Catalysed by S-(hydroxymethyl)glutathione dehydrogenase / alcohol dehydrogenase: fdhA (NCTC4824_01224).
  D-Gluconic acid <=> 6-Phospho-D-gluconate. ATP + D-Gluconic acid <=> ADP + 6-Phospho-D-gluconate (R01737, EC 2.7.1.12). Catalysed by gluconokinase: xylB_1 (NCTC4824_02471), glpK_2 (NCTC4824_04061).
  D-Gluconic acid <=> 2-Keto-D-gluconic acid. D-Gluconic acid + NADP+ <=> 2-Keto-D-gluconic acid + NADPH + H+ (R01739, EC 1.1.1.215). Catalysed by glyoxylate/hydroxypyruvate/2-ketogluconate reductase: yvcT.
  2-Dehydro-3-deoxy-D-gluconate <=> (4S)-4,6-Dihydroxy-2,5-dioxohexanoate. 2-Dehydro-3-deoxy-D-gluconate + NAD+ <=> (4S)-4,6-Dihydroxy-2,5-dioxohexanoate + NADH + H+ (R01542, EC 1.1.1.127). Catalysed by 2-dehydro-3-deoxy-D-gluconate 5-dehydrogenase: kduD_1 (NCTC4824_02950).
  L-Aspartate 4-semialdehyde <=> (2S,4S)-4-Hydroxy-2,3,4,5-tetrahydrodipicolinate. L-Aspartate 4-semialdehyde + Pyruvate <=> (2S,4S)-4-Hydroxy-2,3,4,5-tetrahydrodipicolinate + H2O (R10147, EC 4.3.3.7). Catalysed by 4-hydroxy-tetrahydrodipicolinate synthase: dapA (NCTC4824_02612).
  3-Oxopimeloyl-CoA <=> Glutaryl-CoA. 3-Oxopimeloyl-CoA + CoA <=> Glutaryl-CoA + Acetyl-CoA (R05586, EC 2.3.1.16). Catalysed by acetyl-CoA acyltransferase: NCTC4824_04280.
  D-Tagaturonate <=> D-Fructuronate (R11624, EC 5.1.2.7). Catalysed by tagaturonate epimerase: NCTC4824_02948.
  Urea <=> HCO3- + Ammonia. Urea + 2 H2O <=> HCO3- + 2 Ammonia (R13420, EC 3.5.1.5). Catalysed by urease subunit alpha: ureC (NCTC4824_03360); urease subunit beta: ureB (NCTC4824_03361); urease subunit gamma: ureA (NCTC4824_03362).
  Ammonia <=> L-Glutamine. ATP + L-Glutamate + Ammonia <=> ADP + Orthophosphate + L-Glutamine (R00253, EC 6.3.1.2). Catalysed by glutamine synthetase: glnA (NCTC4824_02575).
  Allantoate <=> (S)-Ureidoglycine. Allantoate + H2O <=> (S)-Ureidoglycine + Ammonia + CO2 (R02423, EC 3.5.3.9). Catalysed by allantoate deiminase: amaB_1 (NCTC4824_03561).
  Acrylic acid <=> Acrylamide. Acrylic acid + Ammonia <=> Acrylamide + H2O (R05551, EC 3.5.1.4). Catalysed by amidase: mdlY (NCTC4824_00565), nylA (NCTC4824_01071), gatA_2 (NCTC4824_01245).
  3'-Phosphoadenylyl sulfate <=> Adenylyl sulfate. 3'-Phosphoadenylyl sulfate + H2O <=> Adenylyl sulfate + Orthophosphate (R00508, EC 3.1.3.7). Catalysed by bifunctional oligoribonuclease and PAP phosphatase NrnA: nrnA (NCTC4824_01386).
  O-Succinyl-L-homoserine + Hydrogen sulfide <=> L-Homocysteine + Succinate (R01288, EC 2.5.1.48). Catalysed by cystathionine gamma-synthase: metB (NCTC4824_02189).
  Thiosulfate <=> Sulfite. Thiosulfate + Cyanide ion <=> Sulfite + Thiocyanate (R01931, EC 2.8.1.1). Catalysed by thiosulfate/3-mercaptopyruvate sulfurtransferase: sseA (NCTC4824_02002).
  D-Glucose 1-phosphate <=> UDP-glucose. UTP + D-Glucose 1-phosphate <=> Diphosphate + UDP-glucose (R00289, EC 2.7.7.9). Catalysed by UTP--glucose-1-phosphate uridylyltransferase: gtaB (NCTC4824_01824).
  Ethanol <=> Acetaldehyde. Ethanol + NADP+ <=> Acetaldehyde + NADPH + H+ (R00746, EC 1.1.1.2). Catalysed by alcohol dehydrogenase (NADP+): adhA (NCTC4824_00968).
  Ethanol <=> Acetaldehyde. Ethanol + NAD+ <=> Acetaldehyde + NADH + H+ (R00754, EC 1.1.1.1). Catalysed by S-(hydroxymethyl)glutathione dehydrogenase / alcohol dehydrogenase: fdhA.
  D-Fructose 1-phosphate <=> Glycerone phosphate. D-Fructose 1-phosphate <=> Glycerone phosphate + D-Glyceraldehyde (R02568, EC 4.1.2.13). Catalysed by fructose-bisphosphate aldolase, class I: fda; fructose-bisphosphate aldolase, class II: fbaA.
  alpha-D-Glucose <=> beta-D-Glucose (R01602, EC 5.1.3.3). Catalysed by aldose 1-epimerase: mro_1 (NCTC4824_03654), mro_2 (NCTC4824_03659).
  beta-D-Glucose <=> beta-D-Glucose 6-phosphate. ATP + beta-D-Glucose <=> ADP + beta-D-Glucose 6-phosphate (R01600, EC 2.7.1.2). Catalysed by glucokinase: glcK_1 (NCTC4824_01710), glcK_2 (NCTC4824_03988).
  alpha-D-Glucose <=> alpha-D-Glucose 6-phosphate. ATP + alpha-D-Glucose <=> ADP + alpha-D-Glucose 6-phosphate (R01786, EC 2.7.1.2). Catalysed by glucokinase: glcK_1, glcK_2.
  D-Glucose 1-phosphate <=> alpha-D-Glucose 6-phosphate (R00959, EC 5.4.2.2). Catalysed by phosphoglucomutase: pgcA (NCTC4824_03660).
  Butanoyl-CoA <=> Crotonoyl-CoA. Butanoyl-CoA + FAD <=> FADH2 + Crotonoyl-CoA (R01175, EC 1.3.8.1). Catalysed by butyryl-CoA dehydrogenase: acdA (NCTC4824_03904).
  myo-Inositol <=> 2,4,6/3,5-Pentahydroxycyclohexanone. myo-Inositol + NAD+ <=> 2,4,6/3,5-Pentahydroxycyclohexanone + NADH + H+ (R01183, EC 1.1.1.18). Catalysed by myo-inositol 2-dehydrogenase / D-chiro-inositol 1-dehydrogenase: afr_2 (NCTC4824_01066).
  2,4,6/3,5-Pentahydroxycyclohexanone <=> 3D-3,5/4-Trihydroxycyclohexane-1,2-dione. 2,4,6/3,5-Pentahydroxycyclohexanone <=> 3D-3,5/4-Trihydroxycyclohexane-1,2-dione + H2O (R02782, EC 4.2.1.44). Catalysed by inosose dehydratase: iolE (NCTC4824_01144).
  D-Glucuronate <=> D-Fructuronate (R01482, EC 5.3.1.12). Catalysed by glucuronate isomerase: uxaC.
  L-Homoserine <=> O-Phospho-L-homoserine. ATP + L-Homoserine <=> ADP + O-Phospho-L-homoserine (R01771, EC 2.7.1.39). Catalysed by homoserine kinase: thrB (NCTC4824_01206).
  O-Phospho-L-homoserine <=> L-Threonine. O-Phospho-L-homoserine + H2O <=> L-Threonine + Orthophosphate (R01466, EC 4.2.3.1). Catalysed by threonine synthase: thrC (NCTC4824_01207).
  L-Homoserine <=> L-Aspartate 4-semialdehyde. L-Homoserine + NAD+ <=> L-Aspartate 4-semialdehyde + NADH + H+ (R01773, EC 1.1.1.3). Catalysed by homoserine dehydrogenase: hom_1 (NCTC4824_01208), hom_2 (NCTC4824_03461).
  L-Homoserine <=> L-Aspartate 4-semialdehyde. L-Homoserine + NADP+ <=> L-Aspartate 4-semialdehyde + NADPH + H+ (R01775, EC 1.1.1.3). Catalysed by homoserine dehydrogenase: hom_1, hom_2.
  L-Homoserine <=> O-Succinyl-L-homoserine. Succinyl-CoA + L-Homoserine <=> CoA + O-Succinyl-L-homoserine (R01777, EC 2.3.1.46). Catalysed by homoserine O-succinyltransferase/O-acetyltransferase: metA (NCTC4824_02145).
  L-Rhamnose <=> L-Rhamnulose (R02437, EC 5.3.1.14). Catalysed by L-rhamnose isomerase: yulE (NCTC4824_04267).
  L-Rhamnulose <=> L-Rhamnulose 1-phosphate. ATP + L-Rhamnulose <=> ADP + L-Rhamnulose 1-phosphate (R03014, EC 2.7.1.5). Catalysed by rhamnulokinase: rhaB (NCTC4824_04268).
  meso-2,6-Diaminoheptanedioate <=> L-Lysine. meso-2,6-Diaminoheptanedioate <=> L-Lysine + CO2 (R00451, EC 4.1.1.20). Catalysed by diaminopimelate decarboxylase: lysA (NCTC4824_01860).
  4-Hydroxy-3-methoxy-benzaldehyde <=> Vanillate. 4-Hydroxy-3-methoxy-benzaldehyde + NAD+ + H2O <=> Vanillate + NADH + H+ (R05699, EC 1.2.1.67). Catalysed by vanillin dehydrogenase: yfmT (NCTC4824_01338), xylC (NCTC4824_03756).
  D-Fructose <=> D-Fructose 1-phosphate. Protein N(pi)-phospho-L-histidine + D-Fructose <=> Protein histidine + D-Fructose 1-phosphate (R03232, EC 2.7.1.202). Catalysed by fructose PTS system EIIBC or EIIC component: fruA (NCTC4824_03353).
  2-Carboxy-2,5-dihydro-5-oxofuran-2-acetate <=> 2-Oxo-2,3-dihydrofuran-5-acetate. 2-Carboxy-2,5-dihydro-5-oxofuran-2-acetate <=> 2-Oxo-2,3-dihydrofuran-5-acetate + CO2 (R03470, EC 4.1.1.44). Catalysed by 4-carboxymuconolactone decarboxylase: pcaC (NCTC4824_02530).
  D-Allose 6-phosphate <=> D-Allulose 6-phosphate (R09030, EC 5.3.1.6). Catalysed by ribose 5-phosphate isomerase B: rpiB.
  3-Hydroxy-3-(4-methylpent-3-en-1-yl)glutaryl-CoA <=> 7-Methyl-3-oxo-6-octenoyl-CoA. 3-Hydroxy-3-(4-methylpent-3-en-1-yl)glutaryl-CoA <=> 7-Methyl-3-oxo-6-octenoyl-CoA + Acetate (R08090, EC 4.1.3.4). Catalysed by hydroxymethylglutaryl-CoA lyase: yngG (NCTC4824_01805).
  7-Methyl-3-oxo-6-octenoyl-CoA <=> 5-Methylhex-4-enoyl-CoA + Acetyl-CoA. 7-Methyl-3-oxo-6-octenoyl-CoA + CoA <=> 5-Methylhex-4-enoyl-CoA + Acetyl-CoA (R08091, EC 2.3.1.16). Catalysed by acetyl-CoA acyltransferase: NCTC4824_04280.
  5-Methyl-3-oxo-4-hexenoyl-CoA <=> 3-Methylcrotonyl-CoA. 5-Methyl-3-oxo-4-hexenoyl-CoA + CoA <=> 3-Methylcrotonyl-CoA + Acetyl-CoA (R08095, EC 2.3.1.16). Catalysed by acetyl-CoA acyltransferase: NCTC4824_04280.
  2-Aminoethylphosphonate <=> Phosphonoacetaldehyde. 2-Aminoethylphosphonate + Pyruvate <=> Phosphonoacetaldehyde + L-Alanine (R04152, EC 2.6.1.37). Catalysed by 2-aminoethylphosphonate-pyruvate transaminase: phnW (NCTC4824_00279).
  O-Phospho-L-serine <=> 3-Phosphonooxypyruvate. O-Phospho-L-serine + 2-Oxoglutarate <=> 3-Phosphonooxypyruvate + L-Glutamate (R04173, EC 2.6.1.52). Catalysed by phosphoserine aminotransferase: psa (NCTC4824_02219).
  2,3,4,5-Tetrahydrodipicolinate <=> (2S,4S)-4-Hydroxy-2,3,4,5-tetrahydrodipicolinate. 2,3,4,5-Tetrahydrodipicolinate + NAD+ + H2O <=> (2S,4S)-4-Hydroxy-2,3,4,5-tetrahydrodipicolinate + NADH + H+ (R04198, EC 1.17.1.8). Catalysed by 4-hydroxy-tetrahydrodipicolinate reductase: dapB (NCTC4824_01959).
  2,3,4,5-Tetrahydrodipicolinate <=> (2S,4S)-4-Hydroxy-2,3,4,5-tetrahydrodipicolinate. 2,3,4,5-Tetrahydrodipicolinate + NADP+ + H2O <=> (2S,4S)-4-Hydroxy-2,3,4,5-tetrahydrodipicolinate + NADPH + H+ (R04199, EC 1.17.1.8). Catalysed by 4-hydroxy-tetrahydrodipicolinate reductase: dapB.
  N-Succinyl-LL-2,6-diaminoheptanedioate <=> N-Succinyl-2-L-amino-6-oxoheptanedioate. N-Succinyl-LL-2,6-diaminoheptanedioate + 2-Oxoglutarate <=> N-Succinyl-2-L-amino-6-oxoheptanedioate + L-Glutamate (R04475, EC 2.6.1.17). Catalysed by acetylornithine/N-succinyldiaminopimelate aminotransferase: argD (NCTC4824_02384).
  3-Sulfocatechol <=> 2-Hydroxymuconate. 3-Sulfocatechol + Oxygen + H2O <=> 2-Hydroxymuconate + Sulfite (R07795, EC 1.13.11.2). Catalysed by catechol 2,3-dioxygenase: catE.
  Chloroacetaldehyde <=> Chloroacetic acid. Chloroacetaldehyde + NAD+ + H2O <=> Chloroacetic acid + NADH + H+ (R05286, EC 1.2.1.3). Catalysed by aldehyde dehydrogenase (NAD+): dhaS.
  trans-3-Chloro-2-propene-1-ol <=> trans-3-Chloroallyl aldehyde. trans-3-Chloro-2-propene-1-ol + NAD+ <=> trans-3-Chloroallyl aldehyde + NADH + H+ (R05233, EC 1.1.1.1). Catalysed by S-(hydroxymethyl)glutathione dehydrogenase / alcohol dehydrogenase: fdhA.
  trans-3-Chloroallyl aldehyde <=> trans-3-Chloroacrylic acid. trans-3-Chloroallyl aldehyde + H2O <=> trans-3-Chloroacrylic acid + 2 H+ (R05237, EC 1.2.1.3). Catalysed by aldehyde dehydrogenase (NAD+): dhaS.
  cis-3-Chloro-2-propene-1-ol <=> cis-3-Chloroallyl aldehyde. cis-3-Chloro-2-propene-1-ol + NAD+ <=> cis-3-Chloroallyl aldehyde + NADH + H+ (R05234, EC 1.1.1.1). Catalysed by S-(hydroxymethyl)glutathione dehydrogenase / alcohol dehydrogenase: fdhA.
  cis-3-Chloroallyl aldehyde <=> cis-3-Chloroacrylic acid. cis-3-Chloroallyl aldehyde + H2O <=> cis-3-Chloroacrylic acid + 2 H+ (R05238, EC 1.2.1.3). Catalysed by aldehyde dehydrogenase (NAD+): dhaS.
  3-Vinylcatechol <=> 2-Hydroxy-6-oxoocta-2,4,7-trienoate. 3-Vinylcatechol + Oxygen <=> 2-Hydroxy-6-oxoocta-2,4,7-trienoate (R05404, EC 1.13.11.2). Catalysed by catechol 2,3-dioxygenase: catE.
  Benzoylacetyl-CoA <=> Benzoyl-CoA. Benzoylacetyl-CoA + CoA <=> Benzoyl-CoA + Acetyl-CoA (R05506, EC 2.3.1.16). Catalysed by acetyl-CoA acyltransferase: NCTC4824_04280.
  4-Chlorocatechol <=> 5-Chloro-2-hydroxymuconic semialdehyde. 4-Chlorocatechol + Oxygen <=> 5-Chloro-2-hydroxymuconic semialdehyde (R05406, EC 1.13.11.2). Catalysed by catechol 2,3-dioxygenase: catE.
  D-Mannonate <=> 2-Dehydro-3-deoxy-D-gluconate. D-Mannonate <=> 2-Dehydro-3-deoxy-D-gluconate + H2O (R05606, EC 4.2.1.8). Catalysed by mannonate dehydratase: uxuA (NCTC4824_01180).
  1-Hydroxymethylnaphthalene <=> 1-Naphthaldehyde. 1-Hydroxymethylnaphthalene + NAD+ <=> 1-Naphthaldehyde + NADH + H+ (R06917, EC 1.1.1.1). Catalysed by S-(hydroxymethyl)glutathione dehydrogenase / alcohol dehydrogenase: fdhA.
  (2-Naphthyl)methanol <=> 2-Naphthaldehyde. (2-Naphthyl)methanol + NAD+ <=> 2-Naphthaldehyde + NADH + H+ (R06927, EC 1.1.1.1). Catalysed by S-(hydroxymethyl)glutathione dehydrogenase / alcohol dehydrogenase: fdhA.
  2-Phenylacetamide <=> Phenylacetic acid. 2-Phenylacetamide + H2O <=> Phenylacetic acid + Ammonia (R02540, EC 3.5.1.4). Catalysed by amidase: mdlY, nylA, gatA_2.
  Benzamide <=> Benzoate. Benzamide + H2O <=> Benzoate + Ammonia (R05590, EC 3.5.1.4). Catalysed by amidase: mdlY, nylA, gatA_2.
  1D-chiro-Inositol <=> 1-Keto-D-chiro-inositol. 1D-chiro-Inositol + NAD+ <=> 1-Keto-D-chiro-inositol + NADH + H+ (R09951, EC 1.1.1.369). Catalysed by myo-inositol 2-dehydrogenase / D-chiro-inositol 1-dehydrogenase: afr_2.
  1-Keto-D-chiro-inositol <=> 2,4,6/3,5-Pentahydroxycyclohexanone (R09952, EC 5.3.99.11). Catalysed by 2-keto-myo-inositol isomerase: iolI_4 (NCTC4824_04070).
  scyllo-Inositol <=> 2,4,6/3,5-Pentahydroxycyclohexanone. scyllo-Inositol + NADP+ <=> 2,4,6/3,5-Pentahydroxycyclohexanone + NADPH + H+ (R09954, EC 1.1.1.-). Catalysed by scyllo-inositol 2-dehydrogenase (NADP+): yulF (NCTC4824_01200).
  Methanesulfonic acid <=> Sulfite. Methanesulfonic acid + Reduced FMN + Oxygen <=> FMN + Sulfite + H2O + Formaldehyde (R10206, EC 1.14.14.34, 1.14.14.5). Catalysed by FMN reductase: ssuE_1 (NCTC4824_01457), ssuE_2 (NCTC4824_02514).
  3,24-Dioxocholest-4-en-26-oyl-CoA <=> 3-Oxochol-4-en-24-oyl-CoA. 3,24-Dioxocholest-4-en-26-oyl-CoA + CoA <=> 3-Oxochol-4-en-24-oyl-CoA + Propanoyl-CoA (R13467, EC 2.3.1.16). Catalysed by acetyl-CoA acyltransferase: NCTC4824_04280.
  3,22-Dioxochol-4-en-24-oyl-CoA <=> 3-Oxopregnene-20-carboxyl-CoA. 3,22-Dioxochol-4-en-24-oyl-CoA + CoA <=> 3-Oxopregnene-20-carboxyl-CoA + Acetyl-CoA (R13471, EC 2.3.1.16). Catalysed by acetyl-CoA acyltransferase: NCTC4824_04280.
  3-[(3aS,4S,5R,7aS)-5-Hydroxy-7a-methyl-1-oxooctahydro-1H-inden-4-yl]-3-oxopropanoyl-CoA <=> (3aS,4S,5R,7aS)-5-Hydroxy-7a-methyl-1-oxooctahydro-1H-indene-4-carboxyl-CoA + Acetyl-CoA. 3-[(3aS,4S,5R,7aS)-5-Hydroxy-7a-methyl-1-oxooctahydro-1H-inden-4-yl]-3-oxopropanoyl-CoA + CoA <=> (3aS,4S,5R,7aS)-5-Hydroxy-7a-methyl-1-oxooctahydro-1H-indene-4-carboxyl-CoA + Acetyl-CoA (R13479, EC 2.3.1.16). Catalysed by acetyl-CoA acyltransferase: NCTC4824_04280.
  9-Carboxy-6-methyl-3,7-dioxononanoyl-CoA <=> 7-Carboxy-4-methyl-5-oxoheptanoyl-CoA. 9-Carboxy-6-methyl-3,7-dioxononanoyl-CoA + CoA <=> 7-Carboxy-4-methyl-5-oxoheptanoyl-CoA + Acetyl-CoA (R13483, EC 2.3.1.16). Catalysed by acetyl-CoA acyltransferase: NCTC4824_04280.

## Other genes on the map
  kduI_1 (NCTC4824_02952): 4-deoxy-L-threo-5-hexosulose-uronate ketol-isomerase [K01815; EC 5.3.1.17]
  fucU (NCTC4824_01156): L-fucose mutarotase [K02431; EC 5.1.3.29]

This pathway is Microbial metabolism in diverse environments - Lederbergia lenta.
KEGG pathway blen01120

## Modules complete in this genome
  Formaldehyde assimilation, ribulose monophosphate pathway (M00345)
  Assimilatory sulfate reduction, sulfate => H2S (M00176)
  Phosphate acetyltransferase-acetate kinase pathway, acetyl-CoA => acetate (M00579)
  Pentose phosphate pathway, archaea, fructose-6P => ribose-5P (M00580)
  CAM (Crassulacean acid metabolism), dark (M00168)
